# Homologous recombination - Corynebacterium diphtheriae PW8
KEGG pathway cdw03440
Organism: Corynebacterium diphtheriae PW8 (Prokaryotes > Bacteria > Actinomycetota > Corynebacterium)
The steps and any description are KEGG's general ones. This genome's genes are matched to them by orthology.
Class: Genetic Information Processing > Replication and repair

Genes:
  CDPW8_1797: putative single-strand binding protein [K03111]
  ssb1 (CDPW8_2254): single-stranded DNA-binding protein [K03111]
  recF (CDPW8_0003): recombination protein F [K03629]
  recO (CDPW8_1705): DNA repair protein RecO [K03584]
  recR (CDPW8_0277): recombination protein RecR [K06187]
  recA (CDPW8_1441): recombinase A [K03553]
  polA (CDPW8_1123): DNA polymerase I [K02335; EC 2.7.7.7]
  ruvA (CDPW8_1349): holliday junction DNA helicase RuvA [K03550]
  ruvB (CDPW8_1348): holliday junction DNA helicase RuvB [K03551; EC 5.6.2.4]
  ruvC (CDPW8_1350): holliday junction resolvase [K01159; EC 3.1.21.10]
  recG (CDPW8_1114): ATP-dependent DNA helicase [K03655; EC 5.6.2.4]
  CDPW8_2264: putative DNA-binding protein [K03655; EC 5.6.2.4]
  CDPW8_2278: hypothetical protein [K03655; EC 5.6.2.4]
  CDPW8_2279: hypothetical protein [K03655; EC 5.6.2.4]
  dnaE (CDPW8_1569): DNA polymerase III subunit alpha [K02337; EC 2.7.7.7]
  dnaN (CDPW8_0002): DNA polymerase III subunit beta [K02338; EC 2.7.7.7]
  dnaX (CDPW8_0275): DNA polymerase III subunits gamma and tau [K02343; EC 2.7.7.7]
  holA (CDPW8_1762): DNA polymerase III, delta subunit [K02340; EC 2.7.7.7]
  CDPW8_0347: DNA polymerase III delta prime subunit [K02341; EC 2.7.7.7]
  CDPW8_0280: DNA polymerase III subunit epsilon [K02342; EC 2.7.7.7]
  CDPW8_1051: DNA polymerase III subunit epsilon [K02342; EC 2.7.7.7]
  CDPW8_1561: putative DNA polymerase III epsilon subunit [K02342; EC 2.7.7.7]
  priA (CDPW8_1302): primosome assembly protein [K04066; EC 5.6.2.4]
